One subsystem of AGORA2 Pseudomonas monteilii NBRC 103158, a genome-scale metabolic model of Pseudomonas monteilii NBRC 103158, version 2.01: 3 reactions and 9 genes.
Reactions are grouped by the subsystem they have in other AGORA2 strains.

1. 2-dehydro-3-deoxy-6-phosphogalactonate aldolase, EC 4.1.2.21
   2-Dehydro-3-deoxy-D-galactonate 6-phosphate <=> Glyceraldehyde 3-phosphate + Pyruvate  (cytoplasm)
   Genes: g.242449.CDS.2843

2. UTP-Glucose-1-Phosphate Uridylyltransferase, EC 2.7.7.9
   D-Glucose 1-phosphate + H+ + UTP <=> Diphosphate + UDPglucose  (cytoplasm)
   Genes: g.242449.CDS.3223

3. UDPglucose 4-Epimerase, EC 5.1.3.2
   UDPglucose <=> UDP-D-galactose(2-)  (cytoplasm)
   Genes: g.242449.CDS.3126 or g.242449.CDS.1634 or g.242449.CDS.3972 or g.242449.CDS.4897 or g.242449.CDS.1567 or g.242449.CDS.2408 or g.242449.CDS.5433

Genes: g.242449.CDS.2843, g.242449.CDS.3223, g.242449.CDS.3126, g.242449.CDS.1634, g.242449.CDS.3972, g.242449.CDS.4897, g.242449.CDS.1567, g.242449.CDS.2408, g.242449.CDS.5433

Subsystem: Galactose metabolism